One subsystem of AGORA2 Escherichia coli P0304777 8, a genome-scale metabolic model of Escherichia coli P0304777 8, version 2.01: 17 reactions and 25 genes.

1. Formate Dehydrogenase, EC 1.2.1.2
   Formate + NAD+ → CO2 + NADH  (cytosol)
   Genes: ECP03047778_RS18345 or (ECP03047778_RS18335 or ECP03047778_RS18330) or ECP03047778_RS18340 or ECP03047778_RS07740 or ECP03047778_RS20535 or ECP03047778_RS20525 or ECP03047778_RS20530 or ECP03047778_RS20545
   Rhea 15988; KEGG R00519; MetaNetX MNXR99475

2. Glycolaldehyde dehydrogenase, EC 1.2.1.21
   glycolaldehyde + H2O + NAD+ ⇌ glycolate + 2 H+ + NADH  (cytosol)
   Genes: ECP03047778_RS07395
   MetaNetX MNXR2565

3. Glycolate oxidase, EC 1.1.3.15
   glycolate + O2 → glyoxylate + Hydrogen peroxide  (cytosol)
   Genes: unknown gene and ECP03047778_RS15635
   Rhea 25314; KEGG R00475; MetaNetX MNXR100338

4. glyoxalate carboligase, EC 4.1.1.47
   2 glyoxylate + H+ → 2-Hydroxy-3-oxopropanoate + CO2  (cytosol)
   Genes: ECP03047778_RS02400
   MetaNetX MNXR2736

5. hydroxypyruvate isomerase, EC 5.3.1.22
   3-hydroxypyruvate ⇌ 2-Hydroxy-3-oxopropanoate  (cytosol)
   Genes: ECP03047778_RS02405 or ECP03047778_RS14195
   MetaNetX MNXR3014

6. tartronate semialdehyde reductase irreversible
   2-Hydroxy-3-oxopropanoate + H+ + NADH → D-glycerate + NAD+  (cytosol)
   Genes: ECP03047778_RS02410 or ECP03047778_RS16455

7. tartronate semialdehyde reductase, NADP, EC 1.1.1.60
   2-Hydroxy-3-oxopropanoate + H+ + NADPH ⇌ D-glycerate + NADP+  (cytosol)
   Genes: ECP03047778_RS16455 or ECP03047778_RS02410
   MetaNetX MNXR6034

8. Glyoxylate synthase, reversible, EC 2.3.3.9
   CoA + H+ + L-malate ⇌ Acetyl-CoA + glyoxylate + H2O  (cytosol)
   Genes: 1116169.3.3021_45.peg or 1116169.3.4098_44.peg
   MetaNetX MNXR3388

9. Glycolate oxidase, EC 1.1.3.15
   glycolate + Ubiquinone-8 → glyoxylate + Ubiquinol-8  (cytosol)
   Genes: ECP03047778_RS15630 and ECP03047778_RS15625 and ECP03047778_RS15635
   MetaNetX MNXR55600

10. Glycolate oxidase, EC 1.1.3.15
   glycolate + Menaquinone 8 → glyoxylate + Menaquinol 8  (cytosol)
   Genes: ECP03047778_RS15625 and ECP03047778_RS15635 and ECP03047778_RS15630
   MetaNetX MNXR69173

11. Glycolate oxidase, EC 1.1.3.15
   2-Demethylmenaquinone 8 + glycolate → 2-Demethylmenaquinol 8 + glyoxylate  (cytosol)
   Genes: ECP03047778_RS15625 and ECP03047778_RS15635 and ECP03047778_RS15630
   MetaNetX MNXR69174

12. lacaldehyde reductase (S-propane-1,2-diol forming), EC 1.1.1.77
   H+ + (S)-lactaldehyde + NADH ⇌ (S)-propane-1,2-diol + NAD+  (cytosol)
   Genes: ECP03047778_RS14550
   Rhea 15936; KEGG R02258; MetaNetX MNXR95714

13. Phosphoglycolate Phosphatase, EC 3.1.3.18
   2-phosphonatoglycolate(3-) + H2O → glycolate + phosphate  (cytosol)
   Genes: ECP03047778_RS17605
   MetaNetX MNXR4193

14. (R,R)-tartrate carboxy-lyase (D-glycerate-forming), irreversible
   H+ + L-tartrate → CO2 + D-glycerate  (cytosol)
   Genes: ECP03047778_RS09395 and ECP03047778_RS09395

15. L(+)-tartrate dehydratase, EC 4.2.1.32
   L-tartrate → H2O + Oxaloacetate  (cytosol)
   Genes: ECP03047778_RS16180 or ECP03047778_RS16175
   MetaNetX MNXR8544

16. tartrate dehydrogenase, EC 1.1.1.93
   NAD+ + L-tartrate ⇌ H+ + NADH + Oxaloglycolate  (cytosol)
   Genes: ECP03047778_RS09395 and ECP03047778_RS09395
   MetaNetX MNXR93883

17. meso-Tartaric acid:NAD+ oxidoreductase, EC 1.1.1.93
   NAD+ + meso-Tartrate ⇌ H+ + NADH + Oxaloglycolate  (cytosol)
   Genes: ECP03047778_RS09395 and ECP03047778_RS09395
   MetaNetX MNXR7120

Genes: ECP03047778_RS18345, ECP03047778_RS18335, ECP03047778_RS18330, ECP03047778_RS18340, ECP03047778_RS07740, ECP03047778_RS20535, ECP03047778_RS20525, ECP03047778_RS20530, ECP03047778_RS20545, ECP03047778_RS07395, ECP03047778_RS02400, 1116169.3.3021_45.peg, 1116169.3.4098_44.peg, ECP03047778_RS15635, ECP03047778_RS15630, ECP03047778_RS15625, ECP03047778_RS02405, ECP03047778_RS14195, ECP03047778_RS14550, ECP03047778_RS17605, ECP03047778_RS09395, ECP03047778_RS16180, ECP03047778_RS16175, ECP03047778_RS02410, ECP03047778_RS16455

Subsystem: Glyoxylate and dicarboxylate metabolism